A KEGG organism pathway
Organism: Paenibacillus polymyxa SC2 (Prokaryotes > Bacteria > Bacilli > Paenibacillus)
Projected from a reference pathway through KEGG orthologs, so not all of it need apply to this organism.

## Genes
- tagO (PPSC2_23165): UDP-phosphate N-acetylglucosaminyl 1-phosphate transferase [K02851; EC 2.7.8.33, 2.7.8.35]
- cysE (PPSC2_22540): serine acetyltransferase [K00640; EC 2.3.1.30]

Name of this pathway: Exopolysaccharide biosynthesis - Paenibacillus polymyxa SC2
KEGG pathway ppm00543
Class: Metabolism > Glycan biosynthesis and metabolism

Extracellular polysaccharides or exopolysaccharides (EPS) are diverse macromolecules synthesized by microorganisms and secreted into the surrounding environment. Major parts of biofilms for bacterial communities are formed by exopolysaccharides, such as colonic acid, alginate, Psl polysaccharide, poly-N-acetyl-glucosamine and vibrio polysaccharide. Other examples of EPSs include amylovoran and stewartan in plant-pathogenic bacteria, as well as industrially used xanthan.
